Pathway: Quorum sensing - Rhodococcus erythropolis PR4
KEGG pathway rer02024
Organism: Rhodococcus erythropolis PR4 (Prokaryotes > Bacteria > Actinomycetota > Rhodococcus)
The steps and any description are KEGG's general ones. This genome's genes are matched to them by orthology.
Class: Cellular Processes > Cellular community - prokaryotes

[Genes]
* trpE (RER_33560): anthranilate synthase component I [K01657; EC 4.1.3.27]
* aroH (RER_35780): 3-deoxy-D-arabino-heptulosonate 7-phosphate synthase [K01626; EC 2.5.1.54]
* aroG (RER_46990): 3-deoxy-D-arabino-heptulosonate 7-phosphate synthase [K01626; EC 2.5.1.54]
* RER_pREL1-02980: putative phenazine biosynthesis protein [K20262; EC 1.10.3.16]
* kdpE (RER_37220): turgor pressure transcriptional regulator [K07667]
* RER_35380: glutamate decarboxylase [K01580; EC 4.1.1.15]
* RER_13550: putative branched-chain amino acid ABC transporter amino acid-binding protein [K01999]
* RER_15620: putative ABC transporter substrate-binding protein [K01999]
* RER_33270: putative ABC transporter substrate-binding protein [K01999]
* RER_44830: putative ABC transporter substrate-binding protein [K01999]
* RER_13560: putative branched-chain amino acid ABC transporter permease protein [K01997]
* RER_15630: putative ABC transporter permease protein [K01997]
* RER_33230: putative ABC transporter permease protein [K01997]
* RER_44850: putative ABC transporter permease protein [K01997]
* RER_13570: putative branched-chain amino acid ABC transporter permease/ATP-binding protein [K01995, K01998]
* RER_33240: putative ABC transporter permease protein [K01998]
* RER_44840: putative ABC transporter permease protein [K01998]
* RER_15650: putative ABC transporter ATP-binding protein [K01995]
* RER_16940: putative ABC transporter ATP-binding protein [K01995]
* RER_33250: putative ABC transporter ATP-binding protein [K01995]
* RER_44870: putative ABC transporter ATP-binding protein [K01995]
* RER_13580: putative branched-chain amino acid ABC transporter ATP-binding protein [K01996]
* RER_15660: putative ABC transporter ATP-binding protein [K01996]
* RER_16950: putative ABC transporter ATP-binding protein [K01996]
* RER_33260: putative ABC transporter ATP-binding protein [K01996]
* RER_44860: putative ABC transporter ATP-binding protein [K01996]
* RER_08290: putative hydrolase [K13075; EC 3.1.1.81]
* RER_08300: putative hydrolase [K13075; EC 3.1.1.81]
* RER_38400: hypothetical protein [K20276]
* fadD (RER_00850): fatty-acid--CoA ligase [K01897; EC 6.2.1.3]
* RER_01230: putative fatty-acid--CoA ligase [K01897; EC 6.2.1.3]
* RER_03730: putative fatty-acid--CoA ligase [K01897; EC 6.2.1.3]
* fadD15 (RER_35860): probable long-chain fatty-acid--CoA ligase FadD15 [K01897; EC 6.2.1.3]
* fadD (RER_40330): probable long-chain fatty-acid--CoA ligase [K01897; EC 6.2.1.3]
* fadD (RER_40980): probable long-chain fatty-acid--CoA ligase [K01897; EC 6.2.1.3]
* RER_49100: putative fatty-acid--CoA ligase [K01897; EC 6.2.1.3]
* RER_49230: putative fatty-acid--CoA ligase [K01897; EC 6.2.1.3]
* RER_51960: putative fatty-acid--CoA ligase [K01897; EC 6.2.1.3]
* RER_54940: putative fatty-acid--CoA ligase [K01897; EC 6.2.1.3]
* fadD (RER_54990): fatty-acid--CoA ligase [K01897; EC 6.2.1.3]
* RER_55800: putative fatty-acid--CoA ligase [K01897; EC 6.2.1.3]
* RER_04800: CRP/FNR family transcriptional regulator [K10914]
* ribG (RER_30200): riboflavin biosynthesis bifunctional protein RibG [K11752; EC 3.5.4.26, 1.1.1.193]
* RER_04970: putative ABC transporter substrate-binding protein [K15580]
* RER_04980: putative ABC transporter permease protein [K15581]
* RER_04990: putative ABC transporter permease protein [K15582]
* RER_05000: putative ABC transporter ATP-binding protein [K10823, K15583]
* RER_00590: putative ABC transporter substrate-binding protein [K02035]
* RER_00630: putative ABC transporter substrate-binding protein [K02035]
* RER_05250: putative ABC transporter substrate-binding protein [K02035]
* RER_05620: putative ABC transporter substrate-binding protein [K02035]
* RER_05730: putative ABC transporter substrate-binding protein [K02035]
* RER_10100: putative ABC transporter substrate-binding protein [K02035]
* RER_10220: putative ABC transporter substrate-binding protein [K02035]
* RER_14580: putative ABC transporter substrate-binding protein [K02035]
* RER_16590: putative ABC transporter substrate-binding protein [K02035]
* RER_29290: conserved hypothetical protein [K02035]
* RER_32430: putative ABC transporter substrate-binding protein [K02035]
* RER_47150: putative ABC transporter substrate-binding protein [K02035]
* RER_47720: putative ABC transporter substrate-binding protein [K02035]
* RER_49820: putative ABC transporter substrate-binding protein [K02035]
* RER_49830: putative ABC transporter substrate-binding protein [K02035]
* RER_00640: putative ABC transporter permease protein [K02033]
* RER_05240: putative ABC transporter permease protein [K02033]
* RER_09420: putative ABC transporter permease protein [K02033]
* RER_10090: putative ABC transporter permease protein [K02033]
* RER_14590: putative ABC transporter permease protein [K02033]
* RER_32440: putative ABC transporter permease protein [K02033]
* RER_49840: putative ABC transporter permease protein [K02033]
* RER_00650: putative ABC transporter permease protein [K02034]
* RER_05230: putative ABC transporter permease protein [K02034]
* RER_09410: putative ABC transporter permease/ATP-binding protein [K02031]
* RER_10080: putative ABC transporter permease protein [K02034]
* RER_14600: putative ABC transporter permease protein [K02034]
* RER_32450: putative ABC transporter permease protein [K02034]
* RER_49850: putative ABC transporter permease/ATP-binding protein [K02031]
* RER_00660: putative ABC transporter ATP-binding protein [K02031]
* RER_05220: putative ABC transporter ATP-binding protein [K02031]
* RER_10070: putative ABC transporter ATP-binding protein [K02031]
* RER_14610: putative ABC transporter ATP-binding protein [K02031]
* RER_32410: putative ABC transporter ATP-binding protein [K02031]
* RER_00670: putative ABC transporter ATP-binding protein [K02032]
* RER_09400: putative ABC transporter ATP-binding protein [K02032]
* RER_49860: putative ABC transporter ATP-binding protein [K02032]
* RER_47440: putative OxaA family protein [K03217]
* RER_60310: putative OxaA family protein [K03217]
* secE (RER_17150): probable preprotein translocase SecE subunit [K03073]
* secG (RER_30330): protein-export membrane protein SecG [K03075]
* secY (RER_18730): preprotein translocase SecY subunit [K03076]
* yajC (RER_29260): putative protein-export membrane protein YajC [K03210]
* secA (RER_21730): preprotein translocase SecA subunit [K03070; EC 7.4.2.8]
* ftsY (RER_24380): signal recognition particle receptor [K03110]
* ffh (RER_24420): signal recognition particle protein [K03106; EC 3.6.5.4]
* plc (RER_56920): phospholipase C [K01114; EC 3.1.4.3]
